Pathway: Methane metabolism - Buchnera aphidicola G002 (Myzus persicae)
KEGG pathway bapg00680
Organism: Buchnera aphidicola G002 (Myzus persicae) (Prokaryotes > Bacteria > Enterobacteria > Buchnera)
Derived from the reference map by orthology, which does not show that the pathway is active here.
Class: Metabolism > Energy metabolism

Methane is metabolized principally by methanotrophs and methanogens in the global carbon cycle. Methanotrophs consume methane as the only source of carbon, while methanogens produce methane as a metabolic byproduct. Methylotrophs, which are microorganisms that can obtain energy for growth by oxidizing one-carbon compounds, such as methanol and methane, are situated between methanotrophs and methanogens. Methanogens can obtain energy for growth by converting a limited number of substrates to methane under anaerobic conditions. Three types of methanogenic pathways are known: CO2 to methane, methanol to methane, and acetate to methane. Methanogens use 2-mercaptoethanesulfonate (CoM; coenzyme M) as the terminal methyl carrier in methanogenesis and have four enzymes for CoM biosynthesis. Coenzyme B-Coenzyme M heterodisulfide reductase (Hdr), requiring for the final reaction steps of methanogenic pathway, is divided into two types: cytoplasmic HdrABC in most methanogens and membrane-bound HdrED in Methanosarcina species. In methanotrophs and methyltrophs methane is oxidized to form formaldehyde, which is at the diverging point for further oxidation to CO2 for energy source and assimilation for biosynthesis. There are three pathways that convert formaldehyde to C2 or C3 compounds: serine pathway, ribulose monophosphate pathway, and xylulose monophosphate pathway. The first two pathways are found in prokaryotes and the third is found in yeast. As a special case of methylotrophs, various amines can be used as carbon sources in trimethylamine metabolism.

## Formaldehyde assimilation, ribulose monophosphate pathway (module M00345, partly present)
Step 1: D-Ribulose 5-phosphate + Formaldehyde => D-arabino-Hex-3-ulose 6-phosphate. Reaction R05338. No gene is listed for this step.
Step 2: D-arabino-Hex-3-ulose 6-phosphate => D-Fructose 6-phosphate. Reaction R05339. No gene is listed for this step.
Step 3: D-Fructose 6-phosphate => D-Fructose 1,6-bisphosphate. ATP + D-Fructose 6-phosphate <=> ADP + D-Fructose 1,6-bisphosphate (R00756, EC 2.7.1.11). Catalysed by 6-phosphofructokinase 1: pfka (BUMPG002_CDS00292).
Step 4: D-Fructose 1,6-bisphosphate <=> D-Glyceraldehyde 3-phosphate. D-Fructose 1,6-bisphosphate <=> Glycerone phosphate + D-Glyceraldehyde 3-phosphate (R01068, EC 4.1.2.13). Catalysed by fructose-bisphosphate aldolase, class II: fba (BUMPG002_CDS00148).

## Further reactions
  Glycine => L-Serine. 5,10-Methylenetetrahydrofolate + Glycine + H2O <=> Tetrahydrofolate + L-Serine (R00945, EC 2.1.2.1). Catalysed by glycine hydroxymethyltransferase: glya (BUMPG002_CDS00309).
  2-Phospho-D-glycerate <=> Phosphoenolpyruvate. 2-Phospho-D-glycerate <=> Phosphoenolpyruvate + H2O (R00658, EC 4.2.1.11). Catalysed by enolase 1/2/3: eno (BUMPG002_CDS00184).
  Acetate <=> Acetyl phosphate. ATP + Acetate <=> ADP + Acetyl phosphate (R00315, EC 2.7.2.1). Catalysed by acetate kinase: acka (BUMPG002_CDS00421).
  Acetyl phosphate <=> Acetyl-CoA. Acetyl-CoA + Orthophosphate <=> CoA + Acetyl phosphate (R00230, EC 2.3.1.8). Catalysed by phosphate acetyltransferase: pta (BUMPG002_CDS00420).
  3-Phosphonooxypyruvate => O-Phospho-L-serine. O-Phospho-L-serine + 2-Oxoglutarate <=> 3-Phosphonooxypyruvate + L-Glutamate (R04173, EC 2.6.1.52). Catalysed by phosphoserine aminotransferase: serc (BUMPG002_CDS00284).
  L-Serine => 5,10-Methylenetetrahydromethanopterin. L-Serine + 5,6,7,8-Tetrahydromethanopterin <=> 5,10-Methylenetetrahydromethanopterin + Glycine + H2O (R09099, EC 2.1.2.1). Catalysed by glycine hydroxymethyltransferase: glya.
  2-Phospho-D-glycerate <=> 3-Phospho-D-glycerate (R01518, EC 5.4.2.11). Catalysed by 2,3-bisphosphoglycerate-dependent phosphoglycerate mutase: gpma (BUMPG002_CDS00293).
